Pathway: Peroxisome - Curtobacterium sp. MR_MD2014
KEGG pathway cum04146
Organism: Curtobacterium sp. MR_MD2014 (Prokaryotes > Bacteria > Actinomycetota > Curtobacterium)
The steps and any description are KEGG's general ones. This genome's genes are matched to them by orthology.
Class: Cellular Processes > Transport and catabolism

Peroxisomes are essential organelles that play a key role in redox signalling and lipid homeostasis. They contribute to many crucial metabolic processes such as fatty acid oxidation, biosynthesis of ether lipids and free radical detoxification. The biogenesis of peroxisomes starts with the early peroxins PEX3, PEX16 and PEX19 and proceeds via several steps. The import of membrane proteins into peroxisomes needs PEX19 for recognition, targeting and insertion via docking at PEX3. Matrix proteins in the cytosol are recognized by peroxisomal targeting signals (PTS) and transported to the docking complex at the peroxisomal membrane. Peroxisomes' deficiencies lead to severe and often fatal inherited peroxisomal disorders (PD). PDs are usually classified in two groups. The first group is disorders of peroxisome biogenesis which include Zellweger syndrome, and the second group is single peroxisomal enzyme deficiencies.

[Genes]
- NI26_07765: acyl-CoA dehydrogenase [K00232; EC 1.3.3.6]
- NI26_04550: long-chain fatty acid--CoA ligase [K01897; EC 6.2.1.3]
- NI26_06910: AMP-dependent synthetase [K01897; EC 6.2.1.3]
- NI26_04305: NADH pyrophosphatase [K03426; EC 3.6.1.22]
- NI26_12910: hypothetical protein [K00869; EC 2.7.1.36]
- NI26_15665: isocitrate dehydrogenase [K00031; EC 1.1.1.42]
- NI26_02760: catalase [K03781; EC 1.11.1.6]
- NI26_11265: superoxide dismutase [K04564; EC 1.15.1.1]
